AGORA2 Escherichia coli O5 K4 L H4 str ATCC 23502: Glyoxylate and dicarboxylate metabolism
Organism: Escherichia coli O5 K4 L H4 str ATCC 23502
17 reactions and 26 genes.

1. Formate Dehydrogenase, EC 1.2.1.2
   Formate + NAD+ => CO2 + NADH  (cytosol)
   Genes: ECK4_RS11595 or (ECK4_RS11610 or ECK4_RS11605) or ECK4_RS11600 or ECK4_RS06490 or (ECK4_RS09120 or ECK4_RS09115) or ECK4_RS09105 or ECK4_RS09110 or ECK4_RS09125

2. Glycolaldehyde dehydrogenase, EC 1.2.1.21
   glycolaldehyde + H2O + NAD+ <=> glycolate + 2 H+ + NADH  (cytosol)
   Genes: ECK4_RS20455

3. Glycolate oxidase, EC 1.1.3.15
   glycolate + O2 => glyoxylate + Hydrogen peroxide  (cytosol)
   Genes: ECK4_RS15925 and unknown gene

4. glyoxalate carboligase, EC 4.1.1.47
   2 glyoxylate + H+ => 2-Hydroxy-3-oxopropanoate + CO2  (cytosol)
   Genes: ECK4_RS13335

5. hydroxypyruvate isomerase, EC 5.3.1.22
   3-hydroxypyruvate <=> 2-Hydroxy-3-oxopropanoate  (cytosol)
   Genes: ECK4_RS13330 or ECK4_RS09745

6. tartronate semialdehyde reductase irreversible
   2-Hydroxy-3-oxopropanoate + H+ + NADH => D-glycerate + NAD+  (cytosol)
   Genes: ECK4_RS13325 or ECK4_RS15210

7. tartronate semialdehyde reductase, NADP, EC 1.1.1.60
   2-Hydroxy-3-oxopropanoate + H+ + NADPH <=> D-glycerate + NADP+  (cytosol)
   Genes: ECK4_RS13325 or ECK4_RS15210

8. Glyoxylate synthase, reversible, EC 2.3.3.9
   CoA + H+ + L-malate <=> Acetyl-CoA + glyoxylate + H2O  (cytosol)
   Genes: 1268238.3.1149_45.peg or 1268238.3.2903_44.peg

9. Glycolate oxidase, EC 1.1.3.15
   glycolate + Ubiquinone-8 => glyoxylate + Ubiquinol-8  (cytosol)
   Genes: ECK4_RS15930 and ECK4_RS15935 and ECK4_RS15925

10. Glycolate oxidase, EC 1.1.3.15
   glycolate + Menaquinone 8 => glyoxylate + Menaquinol 8  (cytosol)
   Genes: ECK4_RS15925 and ECK4_RS15935 and ECK4_RS15930

11. Glycolate oxidase, EC 1.1.3.15
   2-Demethylmenaquinone 8 + glycolate => 2-Demethylmenaquinol 8 + glyoxylate  (cytosol)
   Genes: ECK4_RS15925 and ECK4_RS15935 and ECK4_RS15930

12. lacaldehyde reductase (S-propane-1,2-diol forming), EC 1.1.1.77
   H+ + (S)-lactaldehyde + NADH <=> (S)-propane-1,2-diol + NAD+  (cytosol)
   Genes: ECK4_RS19315

13. Phosphoglycolate Phosphatase, EC 3.1.3.18
   2-phosphonatoglycolate(3-) + H2O => glycolate + phosphate  (cytosol)
   Genes: ECK4_RS17485

14. (R,R)-tartrate carboxy-lyase (D-glycerate-forming), irreversible
   H+ + L-tartrate => CO2 + D-glycerate  (cytosol)
   Genes: ECK4_RS10355 and ECK4_RS10355

15. L(+)-tartrate dehydratase, EC 4.2.1.32
   L-tartrate => H2O + Oxaloacetate  (cytosol)
   Genes: ECK4_RS15505 or ECK4_RS15510

16. tartrate dehydrogenase, EC 1.1.1.93
   NAD+ + L-tartrate <=> H+ + NADH + Oxaloglycolate  (cytosol)
   Genes: ECK4_RS10355 and ECK4_RS10355

17. meso-Tartaric acid:NAD+ oxidoreductase, EC 1.1.1.93
   NAD+ + meso-Tartrate <=> H+ + NADH + Oxaloglycolate  (cytosol)
   Genes: ECK4_RS10355 and ECK4_RS10355

Genes: ECK4_RS11595, ECK4_RS11610, ECK4_RS11605, ECK4_RS11600, ECK4_RS06490, ECK4_RS09120, ECK4_RS09115, ECK4_RS09105, ECK4_RS09110, ECK4_RS09125, ECK4_RS20455, ECK4_RS13335, 1268238.3.1149_45.peg, 1268238.3.2903_44.peg, ECK4_RS15925, ECK4_RS15930, ECK4_RS15935, ECK4_RS13330, ECK4_RS09745, ECK4_RS19315, ECK4_RS17485, ECK4_RS10355, ECK4_RS15505, ECK4_RS15510, ECK4_RS13325, ECK4_RS15210